Phenylobacterium-zucineum (paromita98/RECONSTRUCTION-OF-GENOME-SCALE-METABOLIC-MODEL), a genome-scale metabolic model of Phenylobacterium zucineum: subsystems with one or two reactions (part 1 of 5)

1. pyruvate:thiamin diphosphate acetaldehydetransferase (decarboxylating), EC 2.2.1.6, 4.1.3.18
   Pyruvate + H+ + TPP => CO2 + 2-Hydroxyethyl-ThPP  (cytosol)
   Genes: NC_011144_1_967268_965556
Subsystem: pyruvate fermentation to acetoin III

1. pyruvate:thiamin diphosphate acetaldehydetransferase (decarboxylating), EC 2.2.1.6, 4.1.3.18
   Pyruvate + H+ + TPP => CO2 + 2-Hydroxyethyl-ThPP  (cytosol)
   Genes: NC_011144_1_967268_965556
Subsystem: acetaldehyde biosynthesis II

1. 2-Nitropropane:oxygen 2-oxidoreductase, EC 1.13.12.16, 1.13.11.32
   O2 + 2 2-Nitropropane => 2 H+ + 2 Nitrite + 2 Acetone  (cytosol)
   Genes: NC_011144_1_1249260_1250165 or NC_011144_1_2891054_2890080 or NC_011144_1_2943161_2942211 or NC_011144_1_821078_822052
2. Nitrite reductase (NAD(P)H), EC 1.7.1.4, 1.6.6.4
   5 H+ + Nitrite + 3 NADPH => 2 H2O + NH3 + 3 NADP  (cytosol)
   Genes: NC_011144_1_1066353_1068761
Subsystem: alkylnitronates degradation

1. Fe(II):oxygen oxidoreductase, EC 1.16.3.1
   4 H+ + O2 + 4 Fe2+ => 2 H2O + 4 fe3  (cytosol)
Subsystem: BACTERIOFERRITIN-PWY

1. Ferrocytochrome-c:oxygen oxidoreductase, EC 1.9.3.1
   4 H+ + O2 + 4 Cytochrome c2+ => 2 H2O + 4 Cytochrome c3+  (cytosol)
   Genes: (NC_011144_1_1788889_1787174 or NC_011144_1_3227132_3225627 or NC_011144_1_3605459_3607045 or NC_011144_1_574424_576052) and NC_011144_1_3224630_3223782 and NC_011144_1_573396_574208
Subsystem: arsenite oxidation I (respiratory)

1. Ferrocytochrome-c:oxygen oxidoreductase, EC 1.9.3.1
   4 H+ + O2 + 4 Cytochrome c2+ => 2 H2O + 4 Cytochrome c3+  (cytosol)
   Genes: (NC_011144_1_1788889_1787174 or NC_011144_1_3227132_3225627 or NC_011144_1_3605459_3607045 or NC_011144_1_574424_576052) and NC_011144_1_3224630_3223782 and NC_011144_1_573396_574208
Subsystem: arsenite to oxygen electron transfer (via azurin)

1. Ferrocytochrome-c:oxygen oxidoreductase, EC 1.9.3.1
   4 H+ + O2 + 4 Cytochrome c2+ => 2 H2O + 4 Cytochrome c3+  (cytosol)
   Genes: (NC_011144_1_1788889_1787174 or NC_011144_1_3227132_3225627 or NC_011144_1_3605459_3607045 or NC_011144_1_574424_576052) and NC_011144_1_3224630_3223782 and NC_011144_1_573396_574208
2. Ferredoxin:NADP+ oxidoreductase, EC 1.18.1.2, 1.6.7.1
   H+ + NADP + 2 Reducedferredoxin => NADPH + 2 Oxidizedferredoxin  (cytosol)
   Genes: NC_011144_1_2283798_2282992
Subsystem: NADPH to cytochrome c oxidase via plastocyanin

1. porphobilinogen:(4-[2-carboxyethyl]-3-[carboxymethyl]pyrrol-2-yl)methyltransferase (hydrolysing), EC 2.5.1.61, 4.3.1.8
   H2O + 4 Porphobilinogen => 4 NH3 + Hydroxymethylbilane  (cytosol)
   Genes: NC_011144_1_3855196_3854237
Subsystem: dipyrromethane cofactor biosynthesis

1. ATP phosphohydrolase (protein-secreting), EC 7.1.2.2, 3.6.3.14
   H2O + ATP => H+ + ADP + Phosphate  (cytosol)
   Genes: NC_011144_1_237959_239488 or NC_011144_1_3634554_3633058 or NC_011144_1_531468_532214 or NC_011144_1_542018_540570
Subsystem: PWY2B4Q-9

1. ATP phosphohydrolase (protein-secreting), EC 7.1.2.2, 3.6.3.14
   H2O + ATP => H+ + ADP + Phosphate  (cytosol)
   Genes: NC_011144_1_237959_239488 or NC_011144_1_3634554_3633058 or NC_011144_1_531468_532214 or NC_011144_1_542018_540570
2. ATP phosphohydrolase (ferric-ion-transporting), EC 3.6.3.30, 7.2.2.e
   H2O [cytosol] + ATP [cytosol] + fe3 [extracellular space] => H+ [cytosol] + fe3 [cytosol] + ADP [cytosol] + Phosphate [cytosol]
   Genes: NC_011143_1_252231_249802 or NC_011144_1_1388276_1387323 or NC_011144_1_2014575_2012602 or NC_011144_1_209053_210864 or NC_011144_1_2162776_2161064
Subsystem: arsenate detoxification III (mycothiol)

1. ATP phosphohydrolase (protein-secreting), EC 7.1.2.2, 3.6.3.14
   H2O + ATP => H+ + ADP + Phosphate  (cytosol)
   Genes: NC_011144_1_237959_239488 or NC_011144_1_3634554_3633058 or NC_011144_1_531468_532214 or NC_011144_1_542018_540570
2. xenobiotic-transporting ATPase, EC 7.6.2.2, 3.6.3.44
   H2O [cytosol] + ATP [cytosol] + Puromycin [cytosol] => H+ [cytosol] + ADP [cytosol] + Phosphate [cytosol] + Puromycin [extracellular space]
   Genes: NC_011144_1_3634554_3633058 or NC_011144_1_542018_540570
Subsystem: oleandomycin activation/inactivation

1. ATP phosphohydrolase (protein-secreting), EC 7.1.2.2, 3.6.3.14
   H2O + ATP => H+ + ADP + Phosphate  (cytosol)
   Genes: NC_011144_1_237959_239488 or NC_011144_1_3634554_3633058 or NC_011144_1_531468_532214 or NC_011144_1_542018_540570
Subsystem: poly(ribitol phosphate) wall teichoic acid biosynthesis I (B. subtilis)

1. ATP phosphohydrolase (protein-secreting), EC 7.1.2.2, 3.6.3.14
   H2O + ATP => H+ + ADP + Phosphate  (cytosol)
   Genes: NC_011144_1_237959_239488 or NC_011144_1_3634554_3633058 or NC_011144_1_531468_532214 or NC_011144_1_542018_540570
Subsystem: poly(ribitol phosphate) wall teichoic acid biosynthesis II (S. aureus)

1. ATP phosphohydrolase (protein-secreting), EC 7.1.2.2, 3.6.3.14
   H2O + ATP => H+ + ADP + Phosphate  (cytosol)
   Genes: NC_011144_1_237959_239488 or NC_011144_1_3634554_3633058 or NC_011144_1_531468_532214 or NC_011144_1_542018_540570
Subsystem: poly(3-O-beta-D-glucopyranosyl-N-acetylgalactosamine 1-phosphate) wall teichoic acid biosynthesis

1. ATP phosphohydrolase (protein-secreting), EC 7.1.2.2, 3.6.3.14
   H2O + ATP => H+ + ADP + Phosphate  (cytosol)
   Genes: NC_011144_1_237959_239488 or NC_011144_1_3634554_3633058 or NC_011144_1_531468_532214 or NC_011144_1_542018_540570
2. ATP phosphohydrolase (ferric-ion-transporting), EC 3.6.3.30, 7.2.2.e
   H2O [cytosol] + ATP [cytosol] + fe3 [extracellular space] => H+ [cytosol] + fe3 [cytosol] + ADP [cytosol] + Phosphate [cytosol]
   Genes: NC_011143_1_252231_249802 or NC_011144_1_1388276_1387323 or NC_011144_1_2014575_2012602 or NC_011144_1_209053_210864 or NC_011144_1_2162776_2161064
Subsystem: arsenate detoxification II

1. ATP phosphohydrolase (protein-secreting), EC 7.1.2.2, 3.6.3.14
   H2O + ATP => H+ + ADP + Phosphate  (cytosol)
   Genes: NC_011144_1_237959_239488 or NC_011144_1_3634554_3633058 or NC_011144_1_531468_532214 or NC_011144_1_542018_540570
2. ATP phosphohydrolase (ferric-ion-transporting), EC 3.6.3.30, 7.2.2.e
   H2O [cytosol] + ATP [cytosol] + fe3 [extracellular space] => H+ [cytosol] + fe3 [cytosol] + ADP [cytosol] + Phosphate [cytosol]
   Genes: NC_011143_1_252231_249802 or NC_011144_1_1388276_1387323 or NC_011144_1_2014575_2012602 or NC_011144_1_209053_210864 or NC_011144_1_2162776_2161064
Subsystem: roxarsone degradation I

1. ATP phosphohydrolase (protein-secreting), EC 7.1.2.2, 3.6.3.14
   H2O + ATP => H+ + ADP + Phosphate  (cytosol)
   Genes: NC_011144_1_237959_239488 or NC_011144_1_3634554_3633058 or NC_011144_1_531468_532214 or NC_011144_1_542018_540570
Subsystem: PWY-8421

1. ATP phosphohydrolase (protein-secreting), EC 7.1.2.2, 3.6.3.14
   H2O + ATP => H+ + ADP + Phosphate  (cytosol)
   Genes: NC_011144_1_237959_239488 or NC_011144_1_3634554_3633058 or NC_011144_1_531468_532214 or NC_011144_1_542018_540570
Subsystem: PWY-8422

1. ATP phosphohydrolase (protein-secreting), EC 7.1.2.2, 3.6.3.14
   H2O + ATP => H+ + ADP + Phosphate  (cytosol)
   Genes: NC_011144_1_237959_239488 or NC_011144_1_3634554_3633058 or NC_011144_1_531468_532214 or NC_011144_1_542018_540570
Subsystem: PWY-8423

1. ATP phosphohydrolase (protein-secreting), EC 7.1.2.2, 3.6.3.14
   H2O + ATP => H+ + ADP + Phosphate  (cytosol)
   Genes: NC_011144_1_237959_239488 or NC_011144_1_3634554_3633058 or NC_011144_1_531468_532214 or NC_011144_1_542018_540570
Subsystem: poly(glycerol phosphate) wall teichoic acid biosynthesis

1. ATP phosphohydrolase (protein-secreting), EC 7.1.2.2, 3.6.3.14
   H2O + ATP => H+ + ADP + Phosphate  (cytosol)
   Genes: NC_011144_1_237959_239488 or NC_011144_1_3634554_3633058 or NC_011144_1_531468_532214 or NC_011144_1_542018_540570
2. phosphate-transporting ATPase, EC 7.3.2.1, 3.6.3.27
   H2O [cytosol] + ATP [cytosol] + Phosphate [extracellular space] => H+ [cytosol] + ADP [cytosol] + 2 Phosphate [cytosol]
   Genes: NC_011144_1_3621700_3622704 or NC_011144_1_531468_532214
Subsystem: PI-ABC-TRANS

1. ATP phosphohydrolase (protein-secreting), EC 7.1.2.2, 3.6.3.14
   H2O + ATP => H+ + ADP + Phosphate  (cytosol)
   Genes: NC_011144_1_237959_239488 or NC_011144_1_3634554_3633058 or NC_011144_1_531468_532214 or NC_011144_1_542018_540570
2. Na+ F1FO ATP synthase, EC 7.2.2.1, 3.6.3.15
   H+ [cytosol] + ADP [cytosol] + Phosphate [cytosol] + 4 Na+ [extracellular space] => H2O [cytosol] + ATP [cytosol] + 4 Na+ [cytosol]
   Genes: NC_011144_1_237959_239488
Subsystem: NA-F0F1ATPSYN

1. Fe2+:NAD+ oxidoreductase, EC 1.16.1.7
   2 fe3 + NADH => H+ + 2 Fe2+ + NAD  (cytosol)
Subsystem: iron reduction and absorption

1. L-glutamate:NAD+ oxidoreductase (transaminating), EC 1.4.1.14
   NAD + 2 L-Glutamate <=> H+ + NADH + 2-Oxoglutarate + L-Glutamine  (cytosol)
   Genes: (NC_011143_1_152182_150575 or NC_011144_1_161868_160471 or NC_011144_1_1905507_1903723) and NC_011144_1_160378_155909
Subsystem: L-glutamate biosynthesis IV

1. glutathione:NAD+ oxidoreductase, EC 1.8.1.7, 1.6.4.2
   NAD + 2 GSH <=> H+ + NADH + Oxidized glutathione  (cytosol)
   Genes: NC_011144_1_2222681_2221344
2. glutathione:NADP+ oxidoreductase, EC 1.8.1.7, 1.6.4.2
   2 GSH + NADP <=> H+ + Oxidized glutathione + NADPH  (cytosol)
   Genes: NC_011144_1_2222681_2221344
Subsystem: glutathione-peroxide redox reactions

1. L-Glutamate:NADP+ oxidoreductase (transaminating), EC 1.4.1.13, 2.6.1.53
   H+ + 2-Oxoglutarate + L-Glutamine + NADPH => 2 L-Glutamate + NADP  (cytosol)
   Genes: NC_011144_1_160378_155909 and NC_011144_1_161868_160471
Subsystem: L-glutamine degradation II

1. carbonate hydro-lyase (carbon-dioxide-forming), EC 4.2.1.1
   H+ + H2CO3 <=> CO2 + H2O  (cytosol)
   Genes: NC_011144_1_2007432_2006074 and NC_011144_1_2012427_2011465 and NC_011144_1_2018120_2016936
Subsystem: cyanate degradation

1. carbonate hydro-lyase (carbon-dioxide-forming), EC 4.2.1.1
   H+ + H2CO3 <=> CO2 + H2O  (cytosol)
   Genes: NC_011144_1_2007432_2006074 and NC_011144_1_2012427_2011465 and NC_011144_1_2018120_2016936
2. phosphate:oxaloacetate carboxy-lyase (adding phosphate;phosphoenolpyruvate-forming), EC 4.1.1.31
   CO2 + H2O + Phosphoenolpyruvate => H+ + Phosphate + Oxaloacetate  (cytosol)
   Genes: NC_011143_1_104221_106860 or NC_011144_1_1323827_1326484
Subsystem: CO2 fixation into oxaloacetate (anaplerotic)

1. Formate:NADP+ oxidoreductase, EC 1.17.1.10
   NADP + Formate => CO2 + NADPH  (cytosol)
   Genes: NC_011143_1_152182_150575 or NC_011144_1_1905507_1903723
Subsystem: carbon tetrachloride degradation II

1. ATP:nicotinamide-nucleotide adenylyltransferase, EC 2.7.7.18
   ATP + Nicotinamide ribonucleotide <=> NAD + PPi  (cytosol)
2. ATP:nicotinamide-nucleotide adenylyltransferase, EC 2.7.7.18
   ATP + Nicotinate ribonucleotide <=> PPi + Deamido-NAD  (cytosol)
Subsystem: NAD biosynthesis III (from nicotinamide)

1. Carbon-dioxide:ammonia ligase (ADP-forming,carbamate-phosphorylating), EC 6.3.4.16, 2.7.2.5
   CO2 + H2O + NH3 + 2 ATP => 3 H+ + 2 ADP + Phosphate + Carbamoylphosphate  (cytosol)
   Genes: NC_011144_1_2974648_2977842
Subsystem: guadinomine B biosynthesis

1. ATP:riboflavin 5'-phosphotransferase, EC 2.7.1.26
   Riboflavin + ATP => H+ + ADP + FMN  (cytosol)
2. ATP:FMN adenylyltransferase, EC 2.7.7.2
   ATP + FMN <=> PPi + FAD  (cytosol)
Subsystem: flavin biosynthesis IV (mammalian)

1. ATP:L-methionine S-adenosyltransferase, EC 2.5.1.6, 2.4.2.13
   H2O + ATP + L-Methionine => H+ + Phosphate + PPi + S-Adenosyl-L-methionine  (cytosol)
   Genes: NC_011143_1_239990_238830 or NC_011144_1_3902314_3901106
2. ATP:L-selenomethione S-adenosyltransferase, EC 2.5.1.6, 2.4.2.13
   H2O + ATP + Selenomethionine => H+ + Phosphate + PPi + Se-Adenosylselenomethionine  (cytosol)
   Genes: NC_011143_1_239990_238830 or NC_011144_1_3902314_3901106
Subsystem: L-methionine degradation I (to L-homocysteine)

1. ATP:L-methionine S-adenosyltransferase, EC 2.5.1.6, 2.4.2.13
   H2O + ATP + L-Methionine => H+ + Phosphate + PPi + S-Adenosyl-L-methionine  (cytosol)
   Genes: NC_011143_1_239990_238830 or NC_011144_1_3902314_3901106
2. ATP:L-selenomethione S-adenosyltransferase, EC 2.5.1.6, 2.4.2.13
   H2O + ATP + Selenomethionine => H+ + Phosphate + PPi + Se-Adenosylselenomethionine  (cytosol)
   Genes: NC_011143_1_239990_238830 or NC_011144_1_3902314_3901106
Subsystem: 2'-deoxymugineic acid phytosiderophore biosynthesis

1. ATP:L-methionine S-adenosyltransferase, EC 2.5.1.6, 2.4.2.13
   H2O + ATP + L-Methionine => H+ + Phosphate + PPi + S-Adenosyl-L-methionine  (cytosol)
   Genes: NC_011143_1_239990_238830 or NC_011144_1_3902314_3901106
2. ATP:L-selenomethione S-adenosyltransferase, EC 2.5.1.6, 2.4.2.13
   H2O + ATP + Selenomethionine => H+ + Phosphate + PPi + Se-Adenosylselenomethionine  (cytosol)
   Genes: NC_011143_1_239990_238830 or NC_011144_1_3902314_3901106
Subsystem: S-adenosyl-L-methionine biosynthesis

1. AMP phosphoribohydrolase, EC 3.2.2.4
   H2O + AMP => ribose-5-phosphate + Adenine  (cytosol)
   Genes: NC_011144_1_357966_359396
2. AMP phosphoribohydrolase, EC 3.2.2.4
   H2O + AMP => Adenine + alpha-D-Ribose 5-phosphate  (cytosol)
   Genes: NC_011144_1_357966_359396
Subsystem: adenosine nucleotides degradation III

1. Pyruvaldehyde:NAD+ oxidoreductase, EC 1.2.1.22
   H2O + NAD + 2-Oxopropanal => Pyruvate + 2 H+ + NADH  (cytosol)
   Genes: NC_011144_1_1842052_1843425 or NC_011144_1_2233717_2232323 or NC_011144_1_2827533_2826115 or NC_011144_1_3263137_3261725
2. (S)-lactaldehyde:NAD+ oxidoreductase, EC 1.2.1.21
   H2O + NAD + L-Lactaldehyde => 2 H+ + NADH + L-Lactate  (cytosol)
   Genes: NC_011144_1_1842052_1843425 or NC_011144_1_2233717_2232323 or NC_011144_1_2827533_2826115 or NC_011144_1_3263137_3261725
Subsystem: L-lactaldehyde degradation (aerobic)

1. Pyruvaldehyde:NAD+ oxidoreductase, EC 1.2.1.22
   H2O + NAD + 2-Oxopropanal => Pyruvate + 2 H+ + NADH  (cytosol)
   Genes: NC_011144_1_1842052_1843425 or NC_011144_1_2233717_2232323 or NC_011144_1_2827533_2826115 or NC_011144_1_3263137_3261725
2. (R)-Lactaldehyde:NAD+ 2-oxidoreductase, EC 1.2.1.47
   H2O + NAD + D-Lactaldehyde => 2 H+ + NADH + D-Lactate  (cytosol)
   Genes: NC_011144_1_1842043_1843404 or NC_011144_1_202671_204122 or NC_011144_1_2233759_2232326 or NC_011144_1_3263137_3261725
Subsystem: methylglyoxal degradation VII

1. (S)-malate:NAD+ oxidoreductase (decarboxylating), EC 1.1.1.38
   NAD + L-Malate => CO2 + Pyruvate + NADH  (cytosol)
   Genes: NC_011144_1_3871495_3870329
2. oxaloacetate carboxy-lyase (pyruvate-forming), EC 1.1.1.40
   H+ + Oxaloacetate => CO2 + Pyruvate  (cytosol)
   Genes: NC_011144_1_3684055_3683492 or NC_011144_1_3871531_3870332
Subsystem: L-malate degradation II

1. (R)-Malate:NAD+ oxidoreductase (decarboxylating), EC 1.1.1.83
   NAD + D-Malate => CO2 + Pyruvate + NADH  (cytosol)
Subsystem: D-malate degradation

1. oxaloacetate carboxy-lyase (pyruvate-forming), EC 1.1.1.40
   H+ + Oxaloacetate => CO2 + Pyruvate  (cytosol)
   Genes: NC_011144_1_3684055_3683492 or NC_011144_1_3871531_3870332
2. D-4-Hydroxy-2-oxoglutarate glyoxylate-lyase, EC 4.1.2.55, 4.1.2.14
   (2R)-2-hydroxy-4-oxopentanedioate <=> Pyruvate + Glyoxalate  (cytosol)
   Genes: NC_011144_1_3684055_3683492
Subsystem: methylgallate degradation

1. acetaldehyde:NAD+ oxidoreductase (CoA-acetylating), EC 1.2.1.10
   NAD + CoA + Acetaldehyde <=> H+ + NADH + Acetyl-CoA  (cytosol)
2. butanal:NAD+ oxidoreductase (CoA-acylating), EC 1.2.1.10
   NAD + CoA + Butanal <=> H+ + NADH + Butyryl-CoA  (cytosol)
Subsystem: 2-aminoethylphosphonate degradation I

1. acetaldehyde:NAD+ oxidoreductase (CoA-acetylating), EC 1.2.1.10
   NAD + CoA + Acetaldehyde <=> H+ + NADH + Acetyl-CoA  (cytosol)
2. butanal:NAD+ oxidoreductase (CoA-acylating), EC 1.2.1.10
   NAD + CoA + Butanal <=> H+ + NADH + Butyryl-CoA  (cytosol)
Subsystem: 2-hydroxypenta-2,4-dienoate degradation

1. acetaldehyde:NAD+ oxidoreductase (CoA-acetylating), EC 1.2.1.10
   NAD + CoA + Acetaldehyde <=> H+ + NADH + Acetyl-CoA  (cytosol)
2. butanal:NAD+ oxidoreductase (CoA-acylating), EC 1.2.1.10
   NAD + CoA + Butanal <=> H+ + NADH + Butyryl-CoA  (cytosol)
Subsystem: triethylamine degradation

1. acetaldehyde:NAD+ oxidoreductase (CoA-acetylating), EC 1.2.1.10
   NAD + CoA + Acetaldehyde <=> H+ + NADH + Acetyl-CoA  (cytosol)
2. butanal:NAD+ oxidoreductase (CoA-acylating), EC 1.2.1.10
   NAD + CoA + Butanal <=> H+ + NADH + Butyryl-CoA  (cytosol)
Subsystem: 2-deoxy-D-ribose degradation I

1. acetaldehyde:NAD+ oxidoreductase (CoA-acetylating), EC 1.2.1.10
   NAD + CoA + Acetaldehyde <=> H+ + NADH + Acetyl-CoA  (cytosol)
2. butanal:NAD+ oxidoreductase (CoA-acylating), EC 1.2.1.10
   NAD + CoA + Butanal <=> H+ + NADH + Butyryl-CoA  (cytosol)
Subsystem: sulfoacetaldehyde degradation IV

1. Acetate:CoA ligase (ADP-forming), EC 6.2.1.13
   ATP + CoA + Acetate <=> ADP + Phosphate + Acetyl-CoA  (cytosol)
   Genes: NC_011144_1_475509_472900
2. Propanoate:CoA ligase (ADP-forming), EC 6.2.1.13
   ATP + CoA + Propionate <=> ADP + Phosphate + Propionyl-CoA  (cytosol)
   Genes: NC_011144_1_475509_472900
Subsystem: acetate and ATP formation from acetyl-CoA II

1. acetyl-CoA:phosphate acetyltransferase, EC 2.3.1.8
   Phosphate + Acetyl-CoA <=> CoA + Acetylphosphate  (cytosol)
2. ATP:acetate phosphotransferase, EC 2.7.2.1
   ATP + Acetate <=> ADP + Acetylphosphate  (cytosol)
   Genes: NC_011143_1_244993_243869 or NC_011143_1_86278_85400
Subsystem: methanogenesis from acetate

1. acetyl-CoA:phosphate acetyltransferase, EC 2.3.1.8
   Phosphate + Acetyl-CoA <=> CoA + Acetylphosphate  (cytosol)
2. ATP:acetate phosphotransferase, EC 2.7.2.1
   ATP + Acetate <=> ADP + Acetylphosphate  (cytosol)
   Genes: NC_011143_1_244993_243869 or NC_011143_1_86278_85400
Subsystem: acetate and ATP formation from acetyl-CoA I

1. acetyl-CoA:phosphate acetyltransferase, EC 2.3.1.8
   Phosphate + Acetyl-CoA <=> CoA + Acetylphosphate  (cytosol)
2. acetyl-phosphate:sulfite S-acetyltransferase (acyl-phosphate hydrolysing, 2-oxoethyl-forming), EC 2.3.3.15, 4.4.1.12
   Phosphate + Sulfoacetaldehyde => Acetylphosphate + Sulfite  (cytosol)
   Genes: NC_011144_1_967256_965562
Subsystem: sulfoacetaldehyde degradation I

1. acetyl-CoA:phosphate acetyltransferase, EC 2.3.1.8
   Phosphate + Acetyl-CoA <=> CoA + Acetylphosphate  (cytosol)
2. ATP:acetate phosphotransferase, EC 2.7.2.1
   ATP + Acetate <=> ADP + Acetylphosphate  (cytosol)
   Genes: NC_011143_1_244993_243869 or NC_011143_1_86278_85400
Subsystem: pyruvate fermentation to acetate II

1. L-Glutamate:NAD+ oxidoreductase (deaminating), EC 1.4.1.3
   H2O + NAD + L-Glutamate <=> H+ + NH3 + NADH + 2-Oxoglutarate  (cytosol)
   Genes: NC_011144_1_3301074_3299749
Subsystem: L-glutamate degradation I

1. L-Glutamate:NAD+ oxidoreductase (deaminating), EC 1.4.1.3
   H2O + NAD + L-Glutamate <=> H+ + NH3 + NADH + 2-Oxoglutarate  (cytosol)
   Genes: NC_011144_1_3301074_3299749
2. L-Glutamate:NADP+ oxidoreductase (deaminating), EC 1.4.1.4
   H2O + L-Glutamate + NADP <=> H+ + NH3 + 2-Oxoglutarate + NADPH  (cytosol)
   Genes: NC_011144_1_160378_155909 and NC_011144_1_161868_160471
Subsystem: L-glutamate biosynthesis II

1. L-Glutamate:NAD+ oxidoreductase (deaminating), EC 1.4.1.3
   H2O + NAD + L-Glutamate <=> H+ + NH3 + NADH + 2-Oxoglutarate  (cytosol)
   Genes: NC_011144_1_3301074_3299749
2. L-Glutamate:NADP+ oxidoreductase (deaminating), EC 1.4.1.4
   H2O + L-Glutamate + NADP <=> H+ + NH3 + 2-Oxoglutarate + NADPH  (cytosol)
   Genes: NC_011144_1_160378_155909 and NC_011144_1_161868_160471
Subsystem: L-glutamate degradation X

1. L-Glutamate:NAD+ oxidoreductase (deaminating), EC 1.4.1.3
   H2O + NAD + L-Glutamate <=> H+ + NH3 + NADH + 2-Oxoglutarate  (cytosol)
   Genes: NC_011144_1_3301074_3299749
Subsystem: ethene biosynthesis IV (engineered)

1. L-Glutamate:NADP+ oxidoreductase (deaminating), EC 1.4.1.4
   H2O + L-Glutamate + NADP <=> H+ + NH3 + 2-Oxoglutarate + NADPH  (cytosol)
   Genes: NC_011144_1_160378_155909 and NC_011144_1_161868_160471
Subsystem: L-glutamate biosynthesis III

1. L-Glutamine amidohydrolase, EC 3.5.1.38, 3.5.1.2
   H2O + L-Glutamine => NH3 + L-Glutamate  (cytosol)
   Genes: NC_011144_1_1128974_1128327
2. D-Glutamine amidohydrolase, EC 3.5.1.38, 3.5.1.2
   H2O + D-Glutamine => NH3 + D-Glutamate  (cytosol)
   Genes: NC_011144_1_1128974_1128327
Subsystem: L-glutamine degradation I

1. L-Glutamine amidohydrolase, EC 3.5.1.38, 3.5.1.2
   H2O + L-Glutamine => NH3 + L-Glutamate  (cytosol)
   Genes: NC_011144_1_1128974_1128327
2. D-Glutamine amidohydrolase, EC 3.5.1.38, 3.5.1.2
   H2O + D-Glutamine => NH3 + D-Glutamate  (cytosol)
   Genes: NC_011144_1_1128974_1128327
Subsystem: L-glutamate biosynthesis I

1. L-Alanine:2-oxoglutarate aminotransferase, EC 2.6.1.2
   2-Oxoglutarate + L-Alanine <=> Pyruvate + L-Glutamate  (cytosol)
Subsystem: L-alanine degradation III

1. L-Alanine:2-oxoglutarate aminotransferase, EC 2.6.1.2
   2-Oxoglutarate + L-Alanine <=> Pyruvate + L-Glutamate  (cytosol)
Subsystem: L-alanine biosynthesis II

1. 2,5-dioxopentanoate:NADP+ 5-oxidoreductase, EC 1.2.1.3, 1.1.1.70
   H2O + NADP + 2,5-Dioxopentanoate <=> 2 H+ + 2-Oxoglutarate + NADPH  (cytosol)
   Genes: NC_011144_1_1133377_1131989 or NC_011144_1_1842043_1843404 or NC_011144_1_2233759_2232326 or NC_011144_1_2827533_2826115 or NC_011144_1_3263137_3261725
Subsystem: trans-4-hydroxy-L-proline degradation II

1. 5-Dehydro-4-deoxy-D-glucarate hydro-lyase (decarboxylating), EC 4.2.1.41
   H+ + 5-Dehydro-4-deoxy-D-glucarate => CO2 + H2O + 2,5-Dioxopentanoate  (cytosol)
2. 2,5-dioxopentanoate:NADP+ 5-oxidoreductase, EC 1.2.1.3, 1.1.1.70
   H2O + NADP + 2,5-Dioxopentanoate <=> 2 H+ + 2-Oxoglutarate + NADPH  (cytosol)
   Genes: NC_011144_1_1133377_1131989 or NC_011144_1_1842043_1843404 or NC_011144_1_2233759_2232326 or NC_011144_1_2827533_2826115 or NC_011144_1_3263137_3261725
Subsystem: D-glucarate degradation II

1. 2,5-dioxopentanoate:NADP+ 5-oxidoreductase, EC 1.2.1.3, 1.1.1.70
   H2O + NADP + 2,5-Dioxopentanoate <=> 2 H+ + 2-Oxoglutarate + NADPH  (cytosol)
   Genes: NC_011144_1_1133377_1131989 or NC_011144_1_1842043_1843404 or NC_011144_1_2233759_2232326 or NC_011144_1_2827533_2826115 or NC_011144_1_3263137_3261725
Subsystem: L-lyxonate degradation

1. oxalate:oxygen oxidoreductase, EC 1.2.3.4
   2 H+ + O2 + Oxalate => 2 CO2 + H2O2  (cytosol)
   Genes: NC_011144_1_240505_241917
Subsystem: oxalate degradation IV

1. UDP-glucose:NAD+ 6-oxidoreductase, EC 1.1.1.22
   H2O + 2 NAD + UDP-glucose <=> 3 H+ + 2 NADH + UDPglucuronate  (cytosol)
   Genes: NC_011144_1_3381399_3382697
Subsystem: UDP-alpha-D-glucuronate biosynthesis (from UDP-glucose)

1. UDP-glucose:NAD+ 6-oxidoreductase, EC 1.1.1.22
   H2O + 2 NAD + UDP-glucose <=> 3 H+ + 2 NADH + UDPglucuronate  (cytosol)
   Genes: NC_011144_1_3381399_3382697
2. UDP-N-acetyl-D-glucosamine 4-epimerase, EC 5.1.3.2
   UDP-N-acetylglucosamine <=> UDP-N-acetyl-D-galactosamine  (cytosol)
   Genes: NC_011144_1_2314183_2313191
Subsystem: teichuronic acid biosynthesis (B. subtilis 168)

1. UDP-glucose 4,6-hydro-lyase (UDP-4-dehydro-6-deoxy-D-glucose-forming), EC 4.2.1.76
   UDP-glucose => H2O + UDP-4-oxo-6-deoxy-D-glucose  (cytosol)
   Genes: NC_011144_1_75443_76426
Subsystem: UDP-beta-L-rhamnose biosynthesis

1. ATP:acetate phosphotransferase, EC 2.7.2.1
   ATP + Acetate <=> ADP + Acetylphosphate  (cytosol)
   Genes: NC_011143_1_244993_243869 or NC_011143_1_86278_85400
Subsystem: glycine degradation (Stickland reaction)

1. (3S)-citryl-CoA oxaloacetate-lyase (acetyl-CoA-forming), EC 4.1.3.34
   (3S)-Citryl-CoA <=> H+ + Acetyl-CoA + Oxaloacetate  (cytosol)
2. 1-hydroxyphenazine synthase, EC 1.3.8.13
   H+ + O2 + NADH + phenazine-1-carboxylic acid <=> CO2 + H2O + NAD + 1-hydroxyphenazine  (cytosol)
Subsystem: citrate degradation

1. glycine:oxygen oxidoreductase (deaminating), EC 1.4.3.3
   H2O + O2 + Glycine => H2O2 + Glyoxalate + NH3  (cytosol)
2. D-alanine:oxygen oxidoreductase (deaminating), EC 1.4.3.3
   H2O + O2 + D-Alanine => Pyruvate + H2O2 + NH3  (cytosol)
Subsystem: glyphosate degradation II

1. L-Alanine:glyoxylate aminotransferase, EC 2.6.1.44
   Glyoxalate + L-Alanine => Pyruvate + Glycine  (cytosol)
   Genes: NC_011144_1_2243443_2242328
Subsystem: glycine biosynthesis III

1. L-Alanine:NAD+ oxidoreductase (deaminating), EC 1.4.1.1
   H2O + NAD + L-Alanine => Pyruvate + H+ + NH3 + NADH  (cytosol)
   Genes: NC_011144_1_267215_268306
Subsystem: L-alanine degradation IV

1. alanine racemase, EC 5.1.1.10, 5.1.1.1
   L-Alanine <=> D-Alanine  (cytosol)
   Genes: NC_011144_1_2208251_2207568 or NC_011144_1_56494_55400
Subsystem: L-alanine degradation I

1. alanine racemase, EC 5.1.1.10, 5.1.1.1
   L-Alanine <=> D-Alanine  (cytosol)
   Genes: NC_011144_1_2208251_2207568 or NC_011144_1_56494_55400
Subsystem: ansatrienin biosynthesis

1. alanine racemase, EC 5.1.1.10, 5.1.1.1
   L-Alanine <=> D-Alanine  (cytosol)
   Genes: NC_011144_1_2208251_2207568 or NC_011144_1_56494_55400
Subsystem: PWY-8072

1. UDP-N-acetyl-D-glucosamine 4-epimerase, EC 5.1.3.2
   UDP-N-acetylglucosamine <=> UDP-N-acetyl-D-galactosamine  (cytosol)
   Genes: NC_011144_1_2314183_2313191
Subsystem: UDP-N-acetyl-D-galactosamine biosynthesis I

1. UDP-N-acetyl-D-glucosamine:NAD+ 6-oxidoreductase, EC 1.1.1.136
   H2O + 2 NAD + UDP-N-acetylglucosamine <=> 3 H+ + 2 NADH + UDP-N-acetyl-D-glucosaminouronate  (cytosol)
   Genes: NC_011144_1_2439610_2440824
Subsystem: UDP-2,3-diacetamido-2,3-dideoxy-alpha-D-mannuronate biosynthesis

1. UDP-N-acetyl-D-glucosamine:NAD+ 6-oxidoreductase, EC 1.1.1.136
   H2O + 2 NAD + UDP-N-acetylglucosamine <=> 3 H+ + 2 NADH + UDP-N-acetyl-D-glucosaminouronate  (cytosol)
   Genes: NC_011144_1_2439610_2440824
Subsystem: UDP-N-acetyl-alpha-D-galactosaminuronate biosynthesis

1. GTP 7,8-8,9-dihydrolase (diphosphate-forming), EC 3.5.4.25
   3 H2O + GTP => 3 H+ + Formate + PPi + 2,5-Diamino-6-(5'-phosphoribosylamino)-4-pyrimidineone  (cytosol)
   Genes: NC_011144_1_3736360_3735278
2. 2-amino-4-hydroxy-6-(D-erythro-1,2,3-trihydroxypropyl)-7,8-dihydropteridine glycolaldehyde-lyase, EC 4.1.2.25
   Dihydroneopterin => Glycolaldehyde + 6-hydroxymethyl dihydropterin  (cytosol)
Subsystem: 6-hydroxymethyl-dihydropterin diphosphate biosynthesis III (Chlamydia)

1. L-lysine carboxy-lyase (cadaverine-forming), EC 4.1.1.18
   H+ + L-Lysine => CO2 + Cadaverine  (cytosol)
Subsystem: aminopropylcadaverine biosynthesis

1. L-lysine carboxy-lyase (cadaverine-forming), EC 4.1.1.18
   H+ + L-Lysine => CO2 + Cadaverine  (cytosol)
Subsystem: PWY0-1601

1. L-lysine carboxy-lyase (cadaverine-forming), EC 4.1.1.18
   H+ + L-Lysine => CO2 + Cadaverine  (cytosol)
Subsystem: lupanine biosynthesis

1. L-lysine carboxy-lyase (cadaverine-forming), EC 4.1.1.18
   H+ + L-Lysine => CO2 + Cadaverine  (cytosol)
Subsystem: desferrioxamine E biosynthesis

1. L-lysine carboxy-lyase (cadaverine-forming), EC 4.1.1.18
   H+ + L-Lysine => CO2 + Cadaverine  (cytosol)
Subsystem: desferrioxamine B biosynthesis

1. L-lysine carboxy-lyase (cadaverine-forming), EC 4.1.1.18
   H+ + L-Lysine => CO2 + Cadaverine  (cytosol)
Subsystem: bisucaberin biosynthesis

1. ATP:L-aspartate 4-phosphotransferase, EC 2.7.2.4
   ATP + L-Aspartate <=> ADP + 4-Phospho-L-aspartate  (cytosol)
   Genes: NC_011144_1_929450_928230
2. L-Aspartate-4-semialdehyde:NADP+ oxidoreductase (phosphorylating), EC 1.2.1.11
   Phosphate + NADP + L-Aspartate4-semialdehyde <=> H+ + NADPH + 4-Phospho-L-aspartate  (cytosol)
   Genes: NC_011144_1_93136_92144
Subsystem: 3-dehydroquinate biosynthesis II (archaea)

1. ATP:L-aspartate 4-phosphotransferase, EC 2.7.2.4
   ATP + L-Aspartate <=> ADP + 4-Phospho-L-aspartate  (cytosol)
   Genes: NC_011144_1_929450_928230
2. L-Aspartate-4-semialdehyde:NADP+ oxidoreductase (phosphorylating), EC 1.2.1.11
   Phosphate + NADP + L-Aspartate4-semialdehyde <=> H+ + NADPH + 4-Phospho-L-aspartate  (cytosol)
   Genes: NC_011144_1_93136_92144
Subsystem: spermidine biosynthesis II

1. ATP:L-aspartate 4-phosphotransferase, EC 2.7.2.4
   ATP + L-Aspartate <=> ADP + 4-Phospho-L-aspartate  (cytosol)
   Genes: NC_011144_1_929450_928230
2. L-Aspartate-4-semialdehyde:NADP+ oxidoreductase (phosphorylating), EC 1.2.1.11
   Phosphate + NADP + L-Aspartate4-semialdehyde <=> H+ + NADPH + 4-Phospho-L-aspartate  (cytosol)
   Genes: NC_011144_1_93136_92144
Subsystem: grixazone biosynthesis

1. ATP:L-aspartate 4-phosphotransferase, EC 2.7.2.4
   ATP + L-Aspartate <=> ADP + 4-Phospho-L-aspartate  (cytosol)
   Genes: NC_011144_1_929450_928230
2. L-Aspartate-4-semialdehyde:NADP+ oxidoreductase (phosphorylating), EC 1.2.1.11
   Phosphate + NADP + L-Aspartate4-semialdehyde <=> H+ + NADPH + 4-Phospho-L-aspartate  (cytosol)
   Genes: NC_011144_1_93136_92144
Subsystem: L-methionine biosynthesis IV

1. ATP:L-aspartate 4-phosphotransferase, EC 2.7.2.4
   ATP + L-Aspartate <=> ADP + 4-Phospho-L-aspartate  (cytosol)
   Genes: NC_011144_1_929450_928230
2. L-Aspartate-4-semialdehyde:NADP+ oxidoreductase (phosphorylating), EC 1.2.1.11
   Phosphate + NADP + L-Aspartate4-semialdehyde <=> H+ + NADPH + 4-Phospho-L-aspartate  (cytosol)
   Genes: NC_011144_1_93136_92144
Subsystem: cremeomycin biosynthesis

1. ATP:L-aspartate 4-phosphotransferase, EC 2.7.2.4
   ATP + L-Aspartate <=> ADP + 4-Phospho-L-aspartate  (cytosol)
   Genes: NC_011144_1_929450_928230
2. L-Aspartate-4-semialdehyde:NADP+ oxidoreductase (phosphorylating), EC 1.2.1.11
   Phosphate + NADP + L-Aspartate4-semialdehyde <=> H+ + NADPH + 4-Phospho-L-aspartate  (cytosol)
   Genes: NC_011144_1_93136_92144
Subsystem: PWY-6559-2

1. L-Aspartate:ammonia ligase (AMP-forming), EC 6.3.1.1
   NH3 + ATP + L-Aspartate => 2 H+ + AMP + PPi + L-Asparagine  (cytosol)
2. L-aspartate:L-glutamine amido-ligase (AMP-forming), EC 6.3.5.4
   H2O + ATP + L-Glutamine + L-Aspartate => 2 H+ + L-Glutamate + AMP + PPi + L-Asparagine  (cytosol)
Subsystem: L-asparagine biosynthesis I

1. L-Aspartate:ammonia ligase (AMP-forming), EC 6.3.1.1
   NH3 + ATP + L-Aspartate => 2 H+ + AMP + PPi + L-Asparagine  (cytosol)
Subsystem: L-asparagine biosynthesis II

1. L-aspartate 1-carboxy-lyase (beta-alanine-forming), EC 4.1.1.11
   H+ + L-Aspartate => CO2 + beta-Alanine  (cytosol)
   Genes: NC_011144_1_2952673_2952320
2. 3-Sulfo-L-alanine carboxy-lyase (taurine-forming), EC 4.1.1.29
   H+ + L-Cysteate => CO2 + Taurine  (cytosol)
   Genes: NC_011144_1_3876075_3875053
Subsystem: L-glutamate degradation IX (via 4-aminobutanoate)

1. L-aspartate 1-carboxy-lyase (beta-alanine-forming), EC 4.1.1.11
   H+ + L-Aspartate => CO2 + beta-Alanine  (cytosol)
   Genes: NC_011144_1_2952673_2952320
Subsystem: beta-alanine biosynthesis III

1. L-Aspartate ammonia-lyase, EC 4.3.1.1
   L-Aspartate => NH3 + Fumarate  (cytosol)
   Genes: NC_011144_1_864980_863595
Subsystem: PWY-8419